Histidine metabolism in Lactococcus raffinolactis 4877
Subsystem of AGORA 1.03 Lactococcus raffinolactis 4877, a genome-scale metabolic model of Lactococcus raffinolactis 4877. It holds 12 reactions and 14 genes.

1. ATP phosphoribosyltransferase, EC 2.4.2.17
   ATP + 5-Phospho-alpha-D-ribose 1-diphosphate → Diphosphate + 1-(5-Phosphoribosyl)-ATP  (cytosol)
   Genes: 1215915.3.peg.274 or 1215915.3.peg.281 or 1215915.3.peg.282

2. phosphoribosyl-ATP pyrophosphatase, EC 3.6.1.31
   H2O + 1-(5-Phosphoribosyl)-ATP → H+ + Diphosphate + 1-(5-Phosphoribosyl)-AMP  (cytosol)
   Genes: g.25584.CDS.98 and g.25584.CDS.431

3. phosphoribosyl-AMP cyclohydrolase, EC 3.5.4.19
   H2O + 1-(5-Phosphoribosyl)-AMP → 1-(5-Phosphoribosyl)-5-[(5-phosphoribosylamino)methylideneamino]imidazole-4-carboxamide  (cytosol)
   Genes: g.25584.CDS.98 and g.25584.CDS.431

4. 1-(5-phosphoribosyl)-5-[(5-phosphoribosylamino)methylideneamino)imidazole-4-carboxamide isomerase, EC 5.3.1.16
   1-(5-Phosphoribosyl)-5-[(5-phosphoribosylamino)methylideneamino]imidazole-4-carboxamide ⇌ 5-[(5-phospho-1-deoxyribulos-1-ylamino)methylideneamino]-1-(5-phosphoribosyl)imidazole-4-carboxamide  (cytosol)
   Genes: g.25584.CDS.136

5. Imidazole-glycerol-3-phosphate synthase, EC 2.4.2.-, 4.1.3.-, 4.3.2.
   L-glutamine + 5-[(5-phospho-1-deoxyribulos-1-ylamino)methylideneamino]-1-(5-phosphoribosyl)imidazole-4-carboxamide → 5-Amino-1-(5-Phospho-D-ribosyl)imidazole-4-carboxamide + D-erythro-1-(Imidazol-4-yl)glycerol 3-phosphate + L-glutamate(1-) + H+  (cytosol)
   Genes: 1215915.3.peg.275

6. imidazoleglycerol-phosphate dehydratase, EC 4.2.1.19
   D-erythro-1-(Imidazol-4-yl)glycerol 3-phosphate → H2O + 3-(Imidazol-4-yl)-2-oxopropyl phosphate  (cytosol)
   Genes: 1215915.3.peg.276

7. Histidinol-phosphate aminotransferase (EC 2.6.1.9)
   2-Oxoglutarate + L-Histidinol phosphate ⇌ L-glutamate(1-) + 3-(Imidazol-4-yl)-2-oxopropyl phosphate  (cytosol)
   Genes: 1215915.3.peg.283

8. formimidoylglutamase, EC 3.5.3.8
   N-Formimidoyl-L-glutamate + H2O + H+ → Formamide + L-glutamate(1-)  (cytosol)
   Genes: g.25584.CDS.733

9. histidinol-phosphatase, EC 3.1.3.15
   H2O + L-Histidinol phosphate → L-Histidinol + phosphate  (cytosol)
   Genes: 1215915.3.peg.2165

10. histidinol dehydrogenase, EC 1.1.1.23
   H2O + L-Histidinol + 2 NAD+ → 3 H+ + L-histidine + 2 NADH  (cytosol)
   Genes: 1215915.3.peg.271 or 1215915.3.peg.280

11. L-histidinol:NAD+ oxidoreductase
   L-Histidinol + NAD+ ⇌ H+ + L-Histidinal + NADH  (cytosol)
   Genes: g.25584.CDS.265 or g.25584.CDS.265

12. L-histidinal:NAD+ oxidoreductase
   H2O + L-Histidinal + NAD+ → 2 H+ + L-histidine + NADH  (cytosol)
   Genes: g.25584.CDS.265 or g.25584.CDS.265

Genes: 1215915.3.peg.274, 1215915.3.peg.281, 1215915.3.peg.282, g.25584.CDS.733, 1215915.3.peg.271, 1215915.3.peg.280, g.25584.CDS.265, 1215915.3.peg.2165, 1215915.3.peg.283, 1215915.3.peg.275, 1215915.3.peg.276, g.25584.CDS.98, g.25584.CDS.431, g.25584.CDS.136